# De Novo Triacylglycerol Biosynthesis TG(21:0/14:0/a-15:0) (SMP0102160, PW103200)

Organism: Mus musculus
Category: Metabolic

## Description
A triglyceride (TG, triacylglycerol, TAG, or triacylglyceride) is an ester derived from glycerol and three fatty acids. Triglycerides are the main constituents of body fat in humans and other animals, as well as vegetable fat. They are also present in the blood to enable the bidirectional transference of adipose fat and blood glucose from the liver, and are a major component of human skin oils (Wikipedia). De novo biosynthesis of triglycerides is also known as the phosphatidic acid pathway, and it is mainly associated with the liver and adipose tissue. All membrane-localized enzymes are coloured dark green in the image. First, dihydroxyacetone phosphate (or glycerone phosphate) from glycolysis is used by the cytosolic enzyme glycerol-3-phosphate dehydrogenase [NAD(+)] to synthesize sn-glycerol 3-phosphate. Second, the mitochondrial outer membrane enzyme glycerol-3-phosphate acyltransferase esterifies an acyl-group to the sn-1 position of sn-glycerol 3-phosphate to form 1-acyl-sn-glycerol 3-phosphate (lysophosphatidic acid or LPA). The next three steps are localized to the endoplasmic reticulum membrane. The enzyme 1-acyl-sn-glycerol-3-phosphate acyltransferase converts LPA into phosphatidic acid (1,2-diacyl-sn-glycerol 3-phosphate) by esterifying an acyl-group to the sn-2 position of the glycerol backbone. Next, magnesium-dependent phosphatidate phosphatase catalyzes the conversion of phosphatidic acid into diacylglycerol. Last, the enzyme diacylglycerol O-acyltransferase synthesizes triacylglycerol from diacylglycerol and a fatty acyl-CoA.

## Reactions
1. NADH + Dihydroxyacetone phosphate + Hydrogen Ion => NAD + Glycerol 3-phosphate; catalysed by Glycerol-3-phosphate dehydrogenase [NAD(+)], cytoplasmic (Gpd1)
2. Heneicosanoyl-CoA + Glycerol 3-phosphate => Coenzyme A + LPA(21:0/0:0); catalysed by Glycerol-3-phosphate acyltransferase 1, mitochondrial (Gpam)
3. Transport: LPA(21:0/0:0) [Mitochondrial Outer Membrane] => LPA(21:0/0:0) [Endoplasmic Reticulum Membrane]
4. LPA(21:0/0:0) + Tetradecanoyl-CoA => Coenzyme A + PA(21:0/14:0); catalysed by 1-acyl-sn-glycerol-3-phosphate acyltransferase beta (Agpat2)
5. Water + PA(21:0/14:0) => DG(21:0/14:0/0:0) + Phosphate; catalysed by Phosphatidate phosphatase LPIN1 (Lpin1)
6. Anteisopentadecanoyl-CoA + DG(21:0/14:0/0:0) => Coenzyme A + TG(21:0/14:0/a-15:0); catalysed by Diacylglycerol O-acyltransferase 1 (Dgat1)

## Linked pathways
Glycolysis via Dihydroxyacetone phosphate

## Proteins
Diacylglycerol O-acyltransferase 1 (Dgat1, Q9Z2A7); Glycerol-3-phosphate acyltransferase 1, mitochondrial (Gpam, Q61586); Phosphatidate phosphatase LPIN1 (Lpin1, Q91ZP3); 1-acyl-sn-glycerol-3-phosphate acyltransferase beta (Agpat2, Q8K3K7); Glycerol-3-phosphate dehydrogenase [NAD(+)], cytoplasmic (Gpd1, P13707)

## Metabolites
Anteisopentadecanoyl-CoA; Coenzyme A; DG(21:0/14:0/0:0); Dihydroxyacetone phosphate; Glycerol 3-phosphate; Heneicosanoyl-CoA; Hydrogen Ion; LPA(21:0/0:0); NAD; NADH; PA(21:0/14:0); Phosphate; TG(21:0/14:0/a-15:0); Tetradecanoyl-CoA; Water